Path2Models BMID000000140965: Porphyrin and chlorophyll metabolism
Organism: Verrucosispora maris (strain AB-18-032)
43 reactions and 43 genes.
The model assigns no subsystems; reactions are grouped by the KEGG pathway of their KEGG reaction, so a group may be only a fragment of its pathway. Arrows are two-way because the pipeline did not curate directions.

1. protoheme IX farnesyltransferase (MNXR55622_i), EC 2.5.1.-
   H2O + heme b + Farnesyl diphosphate <-> diphosphate(3-) + ferroheme o  (intracellular)
   Genes: VAB18032_25965 or MetaCyc_GI1P_4298_MONOMER
   KEGG R07411

2. R07412 (MNXR2936_i)
   ferroheme o <-> heme a  (intracellular)
   Genes: VAB18032_25950
   KEGG R07412

3. L-glutamate:tRNA(Glu) ligase (AMP-forming) (MNXR48752_i), EC 6.1.1.17, 6.1.1.24
   ATP + L-glutamate + tRNA(Glu) <-> diphosphate(3-) + AMP + L-glutamyl-tRNA(Glu)  (intracellular)
   Genes: VAB18032_27761 or MetaCyc_GI1P_4634_MONOMER
   KEGG R05578

4. L-glutamate-semialdehyde: NADP+ oxidoreductase(L-glutamyl-tRNA(Glu)-forming) (MNXR48203_i), EC 1.2.1.70
   H(+) + NADPH + L-glutamyl-tRNA(Glu) <-> (S)-4-amino-5-oxopentanoic acid zwitterion + NADP(+) + tRNA(Glu)  (intracellular)
   Genes: VAB18032_01770 or MetaCyc_GI1P_5462_MONOMER
   KEGG R04109

5. (S)-4-Amino-5-oxopentanoate 4,5-aminomutase (MNXR2422_i), EC 5.4.3.8
   5-aminolevulinate <-> (S)-4-amino-5-oxopentanoic acid zwitterion  (intracellular)
   Genes: VAB18032_05875 or MetaCyc_GI1P_283_MONOMER
   KEGG R02272

6. magnesium-protoporphyrin-IX 13-monomethyl ester,NADPH:oxygen oxidoreductase (hydroxylating) (MNXR51738_i), EC 1.14.13.81
   H2O + NADP(+) + 131-hydroxy-magnesium-protoporphyrin IX 13-monomethyl ester <-> H(+) + dioxygen + NADPH + magnesium-protoporphyrin IX 13-monomethyl ester  (intracellular)
   KEGG R06265

7. S-adenosyl-L-methionine:magnesium-protoporphyrin-IX O-methyltransferase (MNXR51131_i), EC 2.1.1.11
   S-adenosyl-L-homocysteine + magnesium-protoporphyrin IX 13-monomethyl ester <-> S-adenosyl-L-methionine + Mg-protoporphyrin  (intracellular)
   KEGG R04237

8. coproporphyrinogen-III:S-adenosyl-L-methionine oxidoreductase(decarboxylating) (MNXR1273_i), EC 1.3.99.22
   2 CO(2) + 2 5'-deoxyadenosine + protoporphyrinogen(2-) + 2 L-methionine zwitterion <-> 2 S-adenosyl-L-methionine + coproporphyrinogen III(4-)  (intracellular)
   Genes: VAB18032_28381 or MetaCyc_GI1P_4758_MONOMER
   KEGG R06895

9. S-adenosyl-L-methionine:uroporphyrin-III C-methyltransferase (MNXR32574_i), EC 2.1.1.107
   H(+) + 2 S-adenosyl-L-homocysteine + dihydrosirohydrochlorin <-> 2 S-adenosyl-L-methionine + uroporphyrinogen III(8-)  (intracellular)
   Genes: VAB18032_01760 or VAB18032_28851
   KEGG R03194

10. S-adenosyl-L-methionine:precorrin-4 C11 methyltransferase (MNXR4113_i), EC 2.1.1.133
   H(+) + precorrin-5(8-) + S-adenosyl-L-homocysteine <-> precorrin-4(8-) + S-adenosyl-L-methionine  (intracellular)
   Genes: MetaCyc_GI1P_4857_MONOMER
   KEGG R05181

11. Uroporphyrinogen-III carboxy-lyase (MNXR5288_i), EC 4.1.1.37
   4 H(+) + uroporphyrinogen III(8-) <-> 4 CO(2) + coproporphyrinogen III(4-)  (intracellular)
   Genes: VAB18032_12730 or MetaCyc_GI1P_1655_MONOMER
   KEGG R03197

12. Uroporphyrinogen I carboxy-lyase (MNXR5289_i), EC 4.1.1.37
   4 H(+) + uroporphyrinogen I <-> 4 CO(2) + coproporphyrinogen I  (intracellular)
   Genes: VAB18032_12730 or MetaCyc_GI1P_1655_MONOMER
   KEGG R04972

13. Coproporphyrinogen:oxygen oxidoreductase(decarboxylating) (MNXR1272_i), EC 1.3.3.3
   2 H(+) + dioxygen + coproporphyrinogen III(4-) <-> 2 CO(2) + 2 H2O + protoporphyrinogen(2-)  (intracellular)
   Genes: VAB18032_28381
   KEGG R03220

14. protoporphyrinogen-IX:oxygen oxidoreductase (MNXR56673_i), EC 1.3.3.4
   3 hydrogen peroxide + Protoporphyrin <-> protoporphyrinogen(2-) + 3 dioxygen  (intracellular)
   Genes: VAB18032_12735 or MetaCyc_GI1P_1656_MONOMER
   KEGG R03222

15. Hemoglobin:oxygen oxidoreductase (alpha-methylene-oxydizing, hydroxylating) (MNXR59514_i), EC 1.14.99.3
   Fe(3+) + 3 H2O + carbon monoxide(1+) + biliverdin(2-) + FAD + globin <-> FADH2 + 3 dioxygen + hemoglobin  (intracellular)
   Genes: VAB18032_19210
   KEGG R03683

16. magnesium-protoporphyrin-IX 13-monomethyl ester,NADPH:oxygen oxidoreductase (hydroxylating) (MNXR37660_i), EC 1.14.13.81
   2 H2O + NADP(+) + 131-oxo-magnesium-protoporphyrin IX 13-monomethyl ester <-> H(+) + dioxygen + NADPH + 131-hydroxy-magnesium-protoporphyrin IX 13-monomethyl ester  (intracellular)
   KEGG R06266

17. magnesium-protoporphyrin-IX 13-monomethyl ester,NADPH:oxygen oxidoreductase (hydroxylating) (MNXR37661_i), EC 1.14.13.81
   2 H2O + NADP(+) + divinyl protochlorophyllide a <-> H(+) + dioxygen + NADPH + 131-oxo-magnesium-protoporphyrin IX 13-monomethyl ester  (intracellular)
   KEGG R06267

18. protoporphyrinogen IX:menaquinone oxidoreductase (MNXR61165_i), EC 1.3.5.3
   Protoporphyrin + 3 Menaquinol <-> protoporphyrinogen(2-) + 3 Menaquinone  (intracellular)
   Genes: VAB18032_12735
   KEGG R09489

19. Hydroxymethylbilane hydro-lyase(cyclizing) (MNXR5287_i), EC 4.2.1.75
   H2O + uroporphyrinogen III(8-) <-> preuroporphyrinogen(8-)  (intracellular)
   Genes: VAB18032_00875 or VAB18032_01760
   KEGG R03165

20. porphobilinogen:(4-[2-carboxyethyl]-3-[carboxymethyl]pyrrol-2-yl)methyltransferase (hydrolysing) (MNXR2980_i), EC 2.5.1.61, 4.2.1.24, 4.3.1.8
   H2O + 4 porphobilinogen(1-) <-> 4 NH4(+) + preuroporphyrinogen(8-)  (intracellular)
   Genes: VAB18032_01765
   KEGG R00084

21. Magnesium-protoporphyrin IX chelatase (MNXR55730_i), EC 6.6.1.1
   H2O + ATP + Mg(2+) + Protoporphyrin <-> 3 H(+) + ADP + phosphate + Mg-protoporphyrin  (intracellular)
   Genes: VAB18032_09855 or MetaCyc_GI1P_1077_MONOMER or MetaCyc_GI1P_1439_MONOMER
   KEGG R03877

22. Chlorophyllide-a:NADP+ 7,8-oxidoreductase (MNXR38018_i), EC 1.3.1.33
   H(+) + NADPH + monovinyl protochlorophyllide a <-> NADP(+) + chlorophyllide a  (intracellular)
   KEGG R03845

23. ATP-dependent ferredoxin:protochlorophyllide-a 7,8-oxidoreductase (MNXR60060_i), EC 1.3.7.7
   reduced ferredoxin + 2 ATP + chlorophyllide a <-> oxidized ferredoxin + 2 ADP + 2 phosphate + monovinyl protochlorophyllide a  (intracellular)
   KEGG R06282

24. chlorophyllide-a:NADP+ oxidoreductase (MNXR38021_i), EC 1.3.1.33, 1.3.1.75
   H(+) + NADPH + divinyl protochlorophyllide a <-> NADP(+) + monovinyl protochlorophyllide a  (intracellular)
   KEGG R06896

25. R05222 (MNXR356_i), EC 2.7.7.62
   H(+) + GTP + adenosylcobinamide phosphate(1-) <-> diphosphate(3-) + adenosylcobinamide-GDP  (intracellular)
   Genes: MetaCyc_GI1P_4553_MONOMER
   KEGG R05222

26. R05223 (MNXR496_i), EC 2.7.8.26
   H(+) + GMP(3-) + adenosylcobalamin <-> adenosylcobinamide-GDP + alpha-ribazole  (intracellular)
   Genes: VAB18032_27366 or MetaCyc_GI1P_4554_MONOMER
   KEGG R05223

27. R04594 (MNXR4671_i), EC 3.1.3.73
   alpha-ribazole + phosphate <-> alpha-ribazole 5'-phosphate(2-) + H2O  (intracellular)
   KEGG R04594

28. Nicotinate-nucleotide:dimethylbenzimidazole phospho-D-ribosyltransferase (MNXR3837_i), EC 2.4.2.21
   H(+) + alpha-ribazole 5'-phosphate(2-) + nicotinate <-> 5,6-dimethylbenzimidazole + nicotinate beta-D-ribonucleotide  (intracellular)
   Genes: VAB18032_28856 or MetaCyc_GI1P_4858_MONOMER
   KEGG R04148

29. protoheme ferro-lyase (protoporphyrin-forming) (MNXR55401_i), EC 4.99.1.1
   2 H(+) + heme b <-> Fe(2+) + Protoporphyrin  (intracellular)
   Genes: VAB18032_25640 or MetaCyc_GI1P_4233_MONOMER
   KEGG R00310

30. S-Adenosyl-L-methionine:uroporphyrin-III C-methyltransferase (MNXR55914_i), EC 4.99.1.4
   H(+) + 2 H(+) + siroheme <-> Fe(2+) + sirohydrochlorin  (intracellular)
   Genes: VAB18032_28851
   KEGG R02864

31. S-Adenosyl-L-methionine:uroporphyrin-III C-methyltransferase (MNXR32398_i), EC 1.3.1.76, 2.1.1.107
   H(+) + NADH(2-) + sirohydrochlorin <-> NAD(+) + dihydrosirohydrochlorin  (intracellular)
   Genes: VAB18032_28851
   KEGG R03947

32. 5-aminolevulinate hydro-lyase (adding 5-aminolevulinate and cyclizing; porphobilinogen-forming) (MNXR4380_i), EC 4.2.1.24
   H(+) + 2 H2O + porphobilinogen(1-) <-> 2 5-aminolevulinate  (intracellular)
   Genes: VAB18032_01755 or MetaCyc_GI1P_5459_MONOMER
   KEGG R00036

33. adenosylcobyric acid:(R)-1-aminopropan-2-yl phosphate ligase (MNXR469_i), EC 6.3.1.10
   H(+) + ADP + adenosylcobinamide phosphate(1-) + phosphate <-> (R)-1-ammoniopropan-2-yl phosphate(1-) + ATP + adenosylcobyrate  (intracellular)
   Genes: VAB18032_28911 or MetaCyc_GI1P_4869_MONOMER
   KEGG R06529

34. R05225 (MNXR36170_i), EC 6.3.5.10
   4 H(+) + 4 ADP + adenosylcobyrate + 4 L-glutamate + 4 phosphate <-> adenosylcob(III)yrinate a,c-diamide + 4 H2O + 4 ATP + 4 L-glutamine zwitterion  (intracellular)
   Genes: VAB18032_28906 or MetaCyc_GI1P_4868_MONOMER
   KEGG R05225

35. R05224 (MNXR36169_i), EC 6.3.5.9
   2 H2O + 2 ATP + 2 L-glutamine zwitterion + hydrogenobyrinate <-> 2 H(+) + 2 ADP + 2 L-glutamate + 2 phosphate + hydrogenobyrinate a,c-diamide  (intracellular)
   Genes: VAB18032_28871 or MetaCyc_GI1P_2204_MONOMER or MetaCyc_GI1P_4861_MONOMER or MetaCyc_GI1P_6003_MONOMER
   KEGG R05224

36. cobyrinate:L-glutamine amido-ligase (ADP-forming) (MNXR36227_i), EC 6.3.5.11
   2 H(+) + 2 ADP + 2 L-glutamate + 2 phosphate + cob(II)yrinic acid a,c diamide(4-) <-> cob(II)yrinate(6-) + 2 H2O + 2 ATP + 2 L-glutamine zwitterion  (intracellular)
   Genes: VAB18032_28871
   KEGG R05815

37. hydrogenobyrinic-acid-a,c-diamide:cobalt cobalt-ligase (ADP-forming) (MNXR55153_i), EC 6.6.1.2
   H2O + ATP + Co(2+) + hydrogenobyrinate a,c-diamide <-> 3 H(+) + ADP + phosphate + cob(II)yrinic acid a,c diamide(4-)  (intracellular)
   KEGG R05227

38. adenosylcobyric acid:(R)-1-aminopropan-2-ol ligase (ADP-forming) (MNXR468_i), EC 6.3.1.10
   H(+) + adenosylcobinamide + ADP + phosphate <-> (2R)-2-hydroxypropylammonium + ATP + adenosylcobyrate  (intracellular)
   Genes: VAB18032_28911
   KEGG R07302

39. adenosylcobinamide amidohydrolase (MNXR494_i), EC 3.5.1.90
   H2O + adenosylcobinamide <-> (2R)-2-hydroxypropylammonium + adenosylcobyrate  (intracellular)
   Genes: VAB18032_28911
   KEGG R05226

40. ATP:L-threonine O-phosphotransferase (MNXR5062_i), EC 2.7.1.177
   H(+) + O-phosphonato-L-threonine(2-) + ADP <-> L-threonine zwitterion + ATP  (intracellular)
   Genes: VAB18032_22185
   KEGG R06531

41. ATP:cob(I)alamin Co-beta-adenosyltransferase (MNXR39725_i), EC 2.5.1.17
   H(+) + ATP + cob(I)alamin <-> triphosphate(4-) + adenosylcobalamin  (intracellular)
   Genes: MetaCyc_GI1P_4995_MONOMER
   KEGG R01492

42. ATP:cobinamide Cobeta-adenosyltransferase (MNXR1053_i), EC 2.5.1.17
   H(+) + cob(I)inamide + ATP <-> triphosphate(4-) + adenosylcobinamide  (intracellular)
   Genes: MetaCyc_GI1P_4995_MONOMER
   KEGG R07268

43. Precorrin 8X 11,12-methylmutase (MNXR32101_i), EC 5.4.1.2
   H(+) + precorrin-8X(7-) <-> hydrogenobyrinate  (intracellular)
   KEGG R05177

Genes: VAB18032_28381, MetaCyc_GI1P_4758_MONOMER, VAB18032_25965, MetaCyc_GI1P_4298_MONOMER, VAB18032_25640, MetaCyc_GI1P_4233_MONOMER, VAB18032_09855, MetaCyc_GI1P_1077_MONOMER, MetaCyc_GI1P_1439_MONOMER, VAB18032_12735, MetaCyc_GI1P_1656_MONOMER, VAB18032_12730, MetaCyc_GI1P_1655_MONOMER, VAB18032_00875, VAB18032_01760, VAB18032_28851, VAB18032_01765, VAB18032_01755, MetaCyc_GI1P_5459_MONOMER, VAB18032_05875, MetaCyc_GI1P_283_MONOMER, VAB18032_01770, MetaCyc_GI1P_5462_MONOMER, VAB18032_27761, MetaCyc_GI1P_4634_MONOMER, VAB18032_28871, MetaCyc_GI1P_2204_MONOMER, MetaCyc_GI1P_4861_MONOMER, MetaCyc_GI1P_6003_MONOMER, VAB18032_28906, MetaCyc_GI1P_4868_MONOMER, VAB18032_27366, MetaCyc_GI1P_4554_MONOMER, VAB18032_28856, MetaCyc_GI1P_4858_MONOMER, VAB18032_25950, VAB18032_28911, MetaCyc_GI1P_4869_MONOMER, VAB18032_19210, VAB18032_22185, MetaCyc_GI1P_4995_MONOMER, MetaCyc_GI1P_4857_MONOMER, MetaCyc_GI1P_4553_MONOMER